De Novo Triacylglycerol Biosynthesis TG(i-21:0/12:0/i-14:0) (SMP0111288, PW112331)

Organism: Bos taurus
Category: Metabolic
Propagated by homology from PW041661

Description
A triglyceride (TG, triacylglycerol, TAG, or triacylglyceride) is an ester derived from glycerol and three fatty acids. Triglycerides are the main constituents of body fat in humans and other animals, as well as vegetable fat. They are also present in the blood to enable the bidirectional transference of adipose fat and blood glucose from the liver, and are a major component of human skin oils (Wikipedia). De novo biosynthesis of triglycerides is also known as the phosphatidic acid pathway, and it is mainly associated with the liver and adipose tissue. All membrane-localized enzymes are coloured dark green in the image. First, dihydroxyacetone phosphate (or glycerone phosphate) from glycolysis is used by the cytosolic enzyme glycerol-3-phosphate dehydrogenase [NAD(+)] to synthesize sn-glycerol 3-phosphate. Second, the mitochondrial outer membrane enzyme glycerol-3-phosphate acyltransferase esterifies an acyl-group to the sn-1 position of sn-glycerol 3-phosphate to form 1-acyl-sn-glycerol 3-phosphate (lysophosphatidic acid or LPA). The next three steps are localized to the endoplasmic reticulum membrane. The enzyme 1-acyl-sn-glycerol-3-phosphate acyltransferase converts LPA into phosphatidic acid (1,2-diacyl-sn-glycerol 3-phosphate) by esterifying an acyl-group to the sn-2 position of the glycerol backbone. Next, magnesium-dependent phosphatidate phosphatase catalyzes the conversion of phosphatidic acid into diacylglycerol. Last, the enzyme diacylglycerol O-acyltransferase synthesizes triacylglycerol from diacylglycerol and a fatty acyl-CoA.

Proteins
Glycerol-3-phosphate dehydrogenase [NAD(+)], cytoplasmic (GPD1, Q5EA88); Dihydroxyacetone phosphate acyltransferase (GNPAT, A4IF87); Lipin 1 (LPIN1, E1BPE8); Diacylglycerol O-acyltransferase 1 (DGAT1, Q8MK44); 1-acyl-sn-glycerol-3-phosphate acyltransferase alpha (AGPAT1, Q95JH2)

Metabolites
Coenzyme A; DG(i-21:0/12:0/0:0); Dihydroxyacetone phosphate; Glycerol 3-phosphate; Hydrogen Ion; Isoheneicosanoyl-CoA; Isotetradecanoyl-CoA; LPA(i-21:0/0:0); Lauroyl-CoA; NAD; NADH; PA(i-21:0/12:0); Phosphate; TG(i-21:0/12:0/i-14:0); Water

Steps
1. NADH + Dihydroxyacetone phosphate + Hydrogen Ion => NAD + Glycerol 3-phosphate; catalysed by Glycerol-3-phosphate dehydrogenase [NAD(+)], cytoplasmic (GPD1)
2. Isoheneicosanoyl-CoA + Glycerol 3-phosphate => Coenzyme A + LPA(i-21:0/0:0); catalysed by Dihydroxyacetone phosphate acyltransferase (GNPAT)
3. Transport: LPA(i-21:0/0:0) [Mitochondrial Outer Membrane] => LPA(i-21:0/0:0) [Endoplasmic Reticulum Membrane]
4. LPA(i-21:0/0:0) + Lauroyl-CoA => Coenzyme A + PA(i-21:0/12:0); catalysed by 1-acyl-sn-glycerol-3-phosphate acyltransferase alpha (AGPAT1)
5. Water + PA(i-21:0/12:0) => DG(i-21:0/12:0/0:0) + Phosphate; catalysed by Lipin 1 (LPIN1)
6. DG(i-21:0/12:0/0:0) + Isotetradecanoyl-CoA => Coenzyme A + TG(i-21:0/12:0/i-14:0); catalysed by Diacylglycerol O-acyltransferase 1 (DGAT1)

Linked pathways
Glycolysis via Dihydroxyacetone phosphate

References
PMID 8944226